Glycerophospholipid metabolism in Lachnoclostridium nov ERR2230065 (part 1 of 2)
Subsystem of AGORA2 Lachnoclostridium nov ERR2230065, a genome-scale metabolic model of Lachnoclostridium nov ERR2230065, version 2.01. It holds 156 reactions and 16 genes.
Reactions are grouped by the subsystem they have in other AGORA2 strains.

1. 14-methyl-hexa-decanoyl-ACP[acyl-carrier-protein] transferase (AIHPDCOATA), EC 2.3.1.180
   14-methyl-hexa-decanoyl-ACP + CoA <-> acyl carrier protein + fa12coa,Anteiso-C17:0 CoA Anteisoheptadecanoyl-CoA  (cytoplasm)
   Genes: ERR2230065.contigs.RAST.CDS.758

2. 2-methylbutanoyl-CoA[acyl-carrier-protein] transferase (2MBCOATA), EC 2.3.1.180
   2-methylbutanoyl-CoA(4-) + acyl carrier protein <-> 2-methylbutanoyl-ACP,2-methylbutyryl-ACP + CoA  (cytoplasm)
   Genes: ERR2230065.contigs.RAST.CDS.758

3. 12-methyl-tetra-decanoyl-ACP[acyl-carrier-protein] transferase (AIPDCOATA), EC 2.3.1.180
   12-methyl-tetra-decanoyl-ACP + CoA <-> acyl carrier protein + fa4coa,Anteiso-C15:0 CoA Anteisopentadecanoyl-CoA  (cytoplasm)
   Genes: ERR2230065.contigs.RAST.CDS.758

4. 2-methylpropionyl-CoA[acyl-carrier-protein] transferase (IBCOATA), EC 2.3.1.180
   acyl carrier protein + isobutyryl-CoA(4-) <-> 2-methylpropionyl-ACP,isobutyryl-ACP + CoA  (cytoplasm)
   Genes: ERR2230065.contigs.RAST.CDS.758

5. 14-methyl-pentadecanoyl-ACP[acyl-carrier-protein] transferase (IHDCOATA), EC 2.3.1.180
   14-methyl-pentadecanoyl-ACP + CoA <-> acyl carrier protein + fa6coa,Iso-C16:0 CoA Isohexadecanoyl-CoA  (cytoplasm)
   Genes: ERR2230065.contigs.RAST.CDS.758

6. 15-methyl-hexa-decanoyl-ACP[acyl-carrier-protein] transferase (IHPDCOATA), EC 2.3.1.180
   15-methyl-hexa-decanoyl-ACP + CoA <-> acyl carrier protein + fa11coa, Iso-C17:0 CoA Isoheptadecanoyl-CoA  (cytoplasm)
   Genes: ERR2230065.contigs.RAST.CDS.758

7. 13-methyl-tetra-decanoyl-ACP[acyl-carrier-protein] transferase (IPDCOATA), EC 2.3.1.180
   13-methyl-tetra-decanoyl-ACP + CoA <-> acyl carrier protein + fa3coa,Iso-C15:0 CoA Isopentadecanoyl-CoA  (cytoplasm)
   Genes: ERR2230065.contigs.RAST.CDS.758

8. 12-methyl-tridecanoyl-ACP[acyl-carrier-protein] transferase (ITDCOATA), EC 2.3.1.180
   12-methyl-tridecanoyl-ACP + CoA <-> acyl carrier protein + fa1coa,Iso-C14:0 CoA Isotetradecanoyl-CoA  (cytoplasm)
   Genes: ERR2230065.contigs.RAST.CDS.758

9. 3-methylbutanoyl-CoA[acyl-carrier-protein] transferase (IVCOATA), EC 2.3.1.180
   acyl carrier protein + Isovaleryl-CoA <-> 3-methylbutanoyl-ACP,isovaleryl-ACP + CoA  (cytoplasm)
   Genes: ERR2230065.contigs.RAST.CDS.758

10. hexadecanoyl-ACP[acyl-carrier-protein] transferase (PMTCOATA), EC 2.3.1.180
   CoA + Palmitoyl-ACP (n-C16:0ACP) <-> acyl carrier protein + Palmitoyl-CoA (n-C16:0CoA)  (cytoplasm)
   Genes: ERR2230065.contigs.RAST.CDS.758

11. stearyl-ACP[acyl-carrier-protein] transferase (STCOATA), EC 2.3.1.180
   CoA + Octadecanoyl-ACP (n-C18:0ACP) <-> acyl carrier protein + Stearoyl-CoA (n-C18:0CoA)  (cytoplasm)
   Genes: ERR2230065.contigs.RAST.CDS.758

12. tetradecanoyl-ACP[acyl-carrier-protein] transferase (TDCOATA), EC 2.3.1.180
   CoA + Myristoyl-ACP (n-C14:0ACP) <-> acyl carrier protein + Tetradecanoyl-CoA (n-C14:0CoA)  (cytoplasm)
   Genes: ERR2230065.contigs.RAST.CDS.758

13. myristoyl-1-acylglycerol-3-phosphate O-acyltransferase (ACOAAGPAT140), EC 2.3.1.51
   1-tetradecanoyl-sn-glycerol 3-phosphate + Tetradecanoyl-CoA (n-C14:0CoA) -> CoA + 1,2-ditetradecanoyl-sn-glycerol 3-phosphate  (cytoplasm)
   Genes: ERR2230065.contigs.RAST.CDS.2726

14. CDP-diacylglycerol synthetase (n-C14:0) (DASYN140), EC 2.7.7.41
   CTP + H+ + 1,2-ditetradecanoyl-sn-glycerol 3-phosphate -> CDP-1,2-ditetradecanoylglycerol + Diphosphate  (cytoplasm)
   Genes: ERR2230065.contigs.RAST.CDS.1968

15. Phosphatidylglycerol synthase (n-C14:0) (PGSA140), EC 2.7.8.5
   CDP-1,2-ditetradecanoylglycerol + Glycerol 3-phosphate -> CMP + H+ + Phosphatidylglycerophosphate (ditetradecanoyl, n-C14:0)  (cytoplasm)
   Genes: ERR2230065.contigs.RAST.CDS.2240

16. phosphatidylglycerol phosphate phosphatase (n-C14:0) (PGPP140), EC 3.1.3.27
   H2O + Phosphatidylglycerophosphate (ditetradecanoyl, n-C14:0) -> Phosphatidylglycerol (ditetradecanoyl, n-C14:0) + phosphate  (cytoplasm)
   Genes: ERR2230065.contigs.RAST.CDS.2366

17. myristoyl-cardiolipin synthase (CLPNS140), EC 2.7.8.-
   2 Phosphatidylglycerol (ditetradecanoyl, n-C14:0) <-> cardiolipin (tetratetradecanoyl, n-C14:0) + Glycerol  (cytoplasm)
   Genes: ERR2230065.contigs.RAST.CDS.1535 or ERR2230065.contigs.RAST.CDS.2396

18. palmitoyl-cardiolipin synthase (CLPNS160), EC 2.7.8.-
   2 Phosphatidylglycerol (dihexadecanoyl, n-C16:0) <-> cardiolipin (tetrahexadecanoyl, n-C16:0) + Glycerol  (cytoplasm)
   Genes: ERR2230065.contigs.RAST.CDS.2396 or ERR2230065.contigs.RAST.CDS.1535

19. stearoyl-cardiolipin synthase (CLPNS180), EC 2.7.8.-
   2 Phosphatidylglycerol (dioctadecanoyl, n-C18:0) <-> cardiolipin (tetraoctadecanoyl, n-C18:0) + Glycerol  (cytoplasm)
   Genes: ERR2230065.contigs.RAST.CDS.1535 or ERR2230065.contigs.RAST.CDS.2396

20. anteisopentadecanoyl-cardiolipin synthase (CLPNSAI15), EC 2.7.8.-
   2 Phosphatidylglycerol (12-methyl-tetradecanoyl, anteiso-C15) <-> cardiolipin (12-methyl-tetradecanoyl, anteiso-C15) + Glycerol  (cytoplasm)
   Genes: ERR2230065.contigs.RAST.CDS.2396 or ERR2230065.contigs.RAST.CDS.1535

21. anteisoheptadecanoyl-cardiolipin synthase (CLPNSAI17), EC 2.7.8.-
   2 Phosphatidylglycerol (14-methyl-hexadecanoyl, anteiso-C17) <-> cardiolipin (14-methyl-hexadecanoyl, anteiso-C17) + Glycerol  (cytoplasm)
   Genes: ERR2230065.contigs.RAST.CDS.1535 or ERR2230065.contigs.RAST.CDS.2396

22. isotetradecanoyl-cardiolipin synthase (CLPNSI14), EC 2.7.8.-
   2 Phosphatidylglycerol (12-methyltridecanoyl, iso-C14) <-> cardiolipin (12-methyl-tridecanoyl, iso-C14) + Glycerol  (cytoplasm)
   Genes: ERR2230065.contigs.RAST.CDS.2396 or ERR2230065.contigs.RAST.CDS.1535

23. isopentadecanoyl-cardiolipin synthase (CLPNSI15), EC 2.7.8.-
   2 Phosphatidylglycerol (13-methyltetradecanoyl, iso-C15) <-> cardiolipin (13-methyl-tetradecanoyl, iso-C15) + Glycerol  (cytoplasm)
   Genes: ERR2230065.contigs.RAST.CDS.1535 or ERR2230065.contigs.RAST.CDS.2396

24. isohexadecanoyl-cardiolipin synthase (CLPNSI16), EC 2.7.8.-
   2 Phosphatidylglycerol (14-methylpentadecanoyl, iso-C16) <-> cardiolipin (14-methyl-pentadecanoyl, iso-C16) + Glycerol  (cytoplasm)
   Genes: ERR2230065.contigs.RAST.CDS.1535 or ERR2230065.contigs.RAST.CDS.2396

25. isoheptadecanoyl-cardiolipin synthase (CLPNSI17), EC 2.7.8.-
   2 Phosphatidylglycerol (15-methyl-hexadecanoyl, iso-C17) <-> cardiolipin (15-methyl-hexadecanoyl, iso-C17) + Glycerol  (cytoplasm)
   Genes: ERR2230065.contigs.RAST.CDS.1535 or ERR2230065.contigs.RAST.CDS.2396

26. Glycerol dehydrogenase (GLYCDx), EC 1.1.1.6
   Glycerol + NAD+ -> glycerone + H+ + NADH  (cytoplasm)
   Genes: ERR2230065.contigs.RAST.CDS.1136

27. dihydroxyacetone kinase (DHAK), EC 2.7.1.29
   ATP + glycerone -> ADP + Dihydroxyacetone phosphate + H+  (cytoplasm)
   Genes: ERR2230065.contigs.RAST.CDS.1137

28. Glycerol-3-Phosphate Dehydrogenase (NAD) (G3PD1), EC 1.1.1.94
   Glycerol 3-phosphate + NAD+ <-> Dihydroxyacetone phosphate + H+ + NADH  (cytoplasm)
   Genes: ERR2230065.contigs.RAST.CDS.2256

29. Glycerol Kinase (GLYK), EC 2.7.1.30
   ATP + Glycerol -> ADP + Glycerol 3-phosphate + H+  (cytoplasm)
   Genes: ERR2230065.contigs.RAST.CDS.969 or ERR2230065.contigs.RAST.CDS.3070

30. glycerol-3-phosphate acyltransferase (C12:0) (G3PAT120), EC 2.3.1.15
   Dodecanoyl-ACP (n-C12:0ACP) + Glycerol 3-phosphate -> 1-acyl-sn-glycerol 3-phosphate(2-) + acyl carrier protein  (cytoplasm)
   Genes: ERR2230065.contigs.RAST.CDS.2257 and ERR2230065.contigs.RAST.CDS.2138

31. 1-tetradecanoyl-sn-glycerol 3-phosphate O-acyltransferase (n-C12:0) (AGPAT120), EC 2.3.1.51
   1-acyl-sn-glycerol 3-phosphate(2-) + Dodecanoyl-ACP (n-C12:0ACP) -> acyl carrier protein + 1,2-didodecanoyl-sn-glycerol 3-phosphate  (cytoplasm)
   Genes: ERR2230065.contigs.RAST.CDS.2726

32. CDP-diacylglycerol synthetase (n-C12:0) (DASYN120), EC 2.7.7.41
   CTP + H+ + 1,2-didodecanoyl-sn-glycerol 3-phosphate -> CDP-1,2-didodecanoylglycerol + Diphosphate  (cytoplasm)
   Genes: ERR2230065.contigs.RAST.CDS.1968

33. Phosphatidylglycerol synthase (n-C12:0) (PGSA120), EC 2.7.8.5
   CDP-1,2-didodecanoylglycerol + Glycerol 3-phosphate -> CMP + H+ + Phosphatidylglycerophosphate (didodecanoyl, n-C12:0)  (cytoplasm)
   Genes: ERR2230065.contigs.RAST.CDS.2240

34. phosphatidylglycerol phosphate phosphatase (n-C14:0) (PGPP120), EC 3.1.3.27
   H2O + Phosphatidylglycerophosphate (didodecanoyl, n-C12:0) -> Phosphatidylglycerol (didodecanoyl, n-C12:0) + phosphate  (cytoplasm)
   Genes: ERR2230065.contigs.RAST.CDS.2366

35. Lysophospholipase L1 (2-acylglycerophosphotidate, n-C12:0) (LPLIPAL1A120), EC 3.1.1.5
   1-acyl-sn-glycerol 3-phosphate(2-) + H2O -> laurate + Glycerol 3-phosphate + H+  (cytoplasm)
   Genes: ERR2230065.contigs.RAST.CDS.1439

36. glycerol-3-phosphate acyltransferase (C14:0) (G3PAT140), EC 2.3.1.15
   Glycerol 3-phosphate + Myristoyl-ACP (n-C14:0ACP) -> 1-tetradecanoyl-sn-glycerol 3-phosphate + acyl carrier protein  (cytoplasm)
   Genes: ERR2230065.contigs.RAST.CDS.2138 and ERR2230065.contigs.RAST.CDS.2257

37. 1-tetradecanoyl-sn-glycerol 3-phosphate O-acyltransferase (n-C14:0) (AGPAT140), EC 2.3.1.51
   1-tetradecanoyl-sn-glycerol 3-phosphate + Myristoyl-ACP (n-C14:0ACP) -> acyl carrier protein + 1,2-ditetradecanoyl-sn-glycerol 3-phosphate  (cytoplasm)
   Genes: ERR2230065.contigs.RAST.CDS.2726

38. Lysophospholipase L1 (2-acylglycerophosphotidate, n-C14:0) (LPLIPAL1A140), EC 3.1.1.5
   1-tetradecanoyl-sn-glycerol 3-phosphate + H2O -> Glycerol 3-phosphate + H+ + tetradecanoate (n-C14:0)  (cytoplasm)
   Genes: ERR2230065.contigs.RAST.CDS.1439

39. glycerol-3-phosphate acyltransferase (C14:1) (G3PAT141), EC 2.3.1.15
   Glycerol 3-phosphate + cis-tetradec-7-enoyl-[acyl-carrier protein] (n-C14:1) -> 1-tetradec-7-enoyl-sn-glycerol 3-phosphate + acyl carrier protein  (cytoplasm)
   Genes: ERR2230065.contigs.RAST.CDS.2138 and ERR2230065.contigs.RAST.CDS.2257

40. 1-tetradec-7-enoyl-sn-glycerol 3-phosphate O-acyltransferase (n-C14:1) (AGPAT141), EC 2.3.1.51
   1-tetradec-7-enoyl-sn-glycerol 3-phosphate + cis-tetradec-7-enoyl-[acyl-carrier protein] (n-C14:1) -> acyl carrier protein + 1,2-ditetradec-7-enoyl-sn-glycerol 3-phosphate  (cytoplasm)
   Genes: ERR2230065.contigs.RAST.CDS.2726

41. CDP-diacylglycerol synthetase (n-C14:1) (DASYN141), EC 2.7.7.41
   CTP + H+ + 1,2-ditetradec-7-enoyl-sn-glycerol 3-phosphate -> CDP-1,2-ditetradec-7-enoylglycerol + Diphosphate  (cytoplasm)
   Genes: ERR2230065.contigs.RAST.CDS.1968

42. Phosphatidylglycerol synthase (n-C14:1) (PGSA141), EC 2.7.8.5
   CDP-1,2-ditetradec-7-enoylglycerol + Glycerol 3-phosphate -> CMP + H+ + Phosphatidylglycerophosphate (ditetradec-7-enoyl, n-C14:1)  (cytoplasm)
   Genes: ERR2230065.contigs.RAST.CDS.2240

43. phosphatidylglycerol phosphate phosphatase (n-C14:1) (PGPP141), EC 3.1.3.27
   H2O + Phosphatidylglycerophosphate (ditetradec-7-enoyl, n-C14:1) -> Phosphatidylglycerol (ditetradec-7-enoyl, n-C14:1) + phosphate  (cytoplasm)
   Genes: ERR2230065.contigs.RAST.CDS.2366

44. Lysophospholipase L1 (2-acylglycerophosphotidate, n-C14:1) (LPLIPAL1A141), EC 3.1.1.5
   1-tetradec-7-enoyl-sn-glycerol 3-phosphate + H2O -> Glycerol 3-phosphate + H+ + tetradecenoate (n-C14:1)  (cytoplasm)
   Genes: ERR2230065.contigs.RAST.CDS.1439

45. glycerol-3-phosphate acyltransferase (C16:0) (G3PAT160), EC 2.3.1.15
   Glycerol 3-phosphate + Palmitoyl-ACP (n-C16:0ACP) -> 1-hexadecanoyl-sn-glycerol 3-phosphate + acyl carrier protein  (cytoplasm)
   Genes: ERR2230065.contigs.RAST.CDS.2257 and ERR2230065.contigs.RAST.CDS.2138

46. palmitoyl-1-acylglycerol-3-phosphate O-acyltransferase (ACOAAGPAT160), EC 2.3.1.51
   1-hexadecanoyl-sn-glycerol 3-phosphate + Palmitoyl-CoA (n-C16:0CoA) -> CoA + 1,2-dihexadecanoyl-sn-glycerol 3-phosphate  (cytoplasm)
   Genes: ERR2230065.contigs.RAST.CDS.2726

47. CDP-diacylglycerol synthetase (n-C16:0) (DASYN160), EC 2.7.7.41
   CTP + H+ + 1,2-dihexadecanoyl-sn-glycerol 3-phosphate -> CDP-1,2-dihexadecanoylglycerol + Diphosphate  (cytoplasm)
   Genes: ERR2230065.contigs.RAST.CDS.1968

48. Phosphatidylglycerol synthase (n-C16:0) (PGSA160), EC 2.7.8.5
   CDP-1,2-dihexadecanoylglycerol + Glycerol 3-phosphate -> CMP + H+ + Phosphatidylglycerophosphate (dihexadecanoyl, n-C16:0)  (cytoplasm)
   Genes: ERR2230065.contigs.RAST.CDS.2240

49. phosphatidylglycerol phosphate phosphatase (n-C16:0) (PGPP160), EC 3.1.3.27
   H2O + Phosphatidylglycerophosphate (dihexadecanoyl, n-C16:0) -> Phosphatidylglycerol (dihexadecanoyl, n-C16:0) + phosphate  (cytoplasm)
   Genes: ERR2230065.contigs.RAST.CDS.2366

50. 1-hexadecanoyl-sn-glycerol 3-phosphate O-acyltransferase (n-C16:0) (AGPAT160), EC 2.3.1.51
   1-hexadecanoyl-sn-glycerol 3-phosphate + Palmitoyl-ACP (n-C16:0ACP) -> acyl carrier protein + 1,2-dihexadecanoyl-sn-glycerol 3-phosphate  (cytoplasm)
   Genes: ERR2230065.contigs.RAST.CDS.2726

51. Lysophospholipase L1 (2-acylglycerophosphotidate, n-C16:0) (LPLIPAL1A160), EC 3.1.1.5
   1-hexadecanoyl-sn-glycerol 3-phosphate + H2O -> Glycerol 3-phosphate + H+ + Hexadecanoate (n-C16:0)  (cytoplasm)
   Genes: ERR2230065.contigs.RAST.CDS.1439

52. glycerol-3-phosphate acyltransferase (C16:1) (G3PAT161), EC 2.3.1.15
   Glycerol 3-phosphate + cis-hexadec-9-enoyl-[acyl-carrier protein] (n-C16:1) -> 1-hexadec-9-enoyl-sn-glycerol 3-phosphate + acyl carrier protein  (cytoplasm)
   Genes: ERR2230065.contigs.RAST.CDS.2257 and ERR2230065.contigs.RAST.CDS.2138

53. 1-hexadec-7-enoyl-sn-glycerol 3-phosphate O-acyltransferase (n-C16:1) (AGPAT161), EC 2.3.1.51
   1-hexadec-9-enoyl-sn-glycerol 3-phosphate + cis-hexadec-9-enoyl-[acyl-carrier protein] (n-C16:1) -> acyl carrier protein + 1,2-dihexadec-9-enoyl-sn-glycerol 3-phosphate  (cytoplasm)
   Genes: ERR2230065.contigs.RAST.CDS.2726

54. CDP-diacylglycerol synthetase (n-C16:1) (DASYN161), EC 2.7.7.41
   CTP + H+ + 1,2-dihexadec-9-enoyl-sn-glycerol 3-phosphate -> CDP-1,2-dihexadec-9-enoylglycerol + Diphosphate  (cytoplasm)
   Genes: ERR2230065.contigs.RAST.CDS.1968

55. Phosphatidylglycerol synthase (n-C16:1) (PGSA161), EC 2.7.8.5
   CDP-1,2-dihexadec-9-enoylglycerol + Glycerol 3-phosphate -> CMP + H+ + Phosphatidylglycerophosphate (dihexadec-9-enoyl, n-C16:1)  (cytoplasm)
   Genes: ERR2230065.contigs.RAST.CDS.2240

56. phosphatidylglycerol phosphate phosphatase (n-C16:1) (PGPP161), EC 3.1.3.27
   H2O + Phosphatidylglycerophosphate (dihexadec-9-enoyl, n-C16:1) -> Phosphatidylglycerol (dihexadec-9-enoyl, n-C16:1) + phosphate  (cytoplasm)
   Genes: ERR2230065.contigs.RAST.CDS.2366

57. Lysophospholipase L1 (2-acylglycerophosphotidate, n-C16:1) (LPLIPAL1A161), EC 3.1.1.5
   1-hexadec-9-enoyl-sn-glycerol 3-phosphate + H2O -> Glycerol 3-phosphate + H+ + Hexadecenoate (n-C16:1)  (cytoplasm)
   Genes: ERR2230065.contigs.RAST.CDS.1439

58. glycerol-3-phosphate acyltransferase (C18:0) (G3PAT180), EC 2.3.1.15
   Glycerol 3-phosphate + Octadecanoyl-ACP (n-C18:0ACP) -> 1-octadecanoyl-sn-glycerol 3-phosphate + acyl carrier protein  (cytoplasm)
   Genes: ERR2230065.contigs.RAST.CDS.2257 and ERR2230065.contigs.RAST.CDS.2138

59. stearoyl-1-acylglycerol-3-phosphate O-acyltransferase (ACOAAGPAT180), EC 2.3.1.51
   1-octadecanoyl-sn-glycerol 3-phosphate + Stearoyl-CoA (n-C18:0CoA) -> CoA + 1,2-dioctadecanoyl-sn-glycerol 3-phosphate  (cytoplasm)
   Genes: ERR2230065.contigs.RAST.CDS.2726

60. CDP-diacylglycerol synthetase (n-C18:0) (DASYN180), EC 2.7.7.41
   CTP + H+ + 1,2-dioctadecanoyl-sn-glycerol 3-phosphate -> CDP-1,2-dioctadecanoylglycerol + Diphosphate  (cytoplasm)
   Genes: ERR2230065.contigs.RAST.CDS.1968

61. Phosphatidylglycerol synthase (n-C18:0) (PGSA180), EC 2.7.8.5
   CDP-1,2-dioctadecanoylglycerol + Glycerol 3-phosphate -> CMP + H+ + Phosphatidylglycerophosphate (dioctadecanoyl, n-C18:0)  (cytoplasm)
   Genes: ERR2230065.contigs.RAST.CDS.2240

62. phosphatidylglycerol phosphate phosphatase (n-C18:0) (PGPP180), EC 3.1.3.27
   H2O + Phosphatidylglycerophosphate (dioctadecanoyl, n-C18:0) -> Phosphatidylglycerol (dioctadecanoyl, n-C18:0) + phosphate  (cytoplasm)
   Genes: ERR2230065.contigs.RAST.CDS.2366

63. Phosphatidylserine syntase (n-C18:0) (PSSA180), EC 2.7.8.8
   CDP-1,2-dioctadecanoylglycerol + L-serine -> CMP + H+ + phosphatidylserine (dioctadecanoyl, n-C18:0)  (cytoplasm)

64. Phosphatidylserine decarboxylase (n-C18:0) (PSD180), EC 4.1.1.65
   H+ + phosphatidylserine (dioctadecanoyl, n-C18:0) -> CO2 + phosphatidylethanolamine (dioctadecanoyl, n-C18:0)  (cytoplasm)

65. 1-octadecanoyl-sn-glycerol 3-phosphate O-acyltransferase (n-C18:0) (AGPAT180), EC 2.3.1.51
   1-octadecanoyl-sn-glycerol 3-phosphate + Octadecanoyl-ACP (n-C18:0ACP) -> acyl carrier protein + 1,2-dioctadecanoyl-sn-glycerol 3-phosphate  (cytoplasm)
   Genes: ERR2230065.contigs.RAST.CDS.2726

66. Lysophospholipase L1 (2-acylglycerophosphotidate, n-C18:0) (LPLIPAL1A180), EC 3.1.1.5
   1-octadecanoyl-sn-glycerol 3-phosphate + H2O -> Glycerol 3-phosphate + H+ + octadecanoate (n-C18:0)  (cytoplasm)
   Genes: ERR2230065.contigs.RAST.CDS.1439

67. glycerol-3-phosphate acyltransferase (C18:1) (G3PAT181), EC 2.3.1.15
   Glycerol 3-phosphate + cis-octadec-11-enoyl-[acyl-carrier protein] (n-C18:1) -> 1-octadec-11-enoyl-sn-glycerol 3-phosphate + acyl carrier protein  (cytoplasm)
   Genes: ERR2230065.contigs.RAST.CDS.2257 and ERR2230065.contigs.RAST.CDS.2138

68. 1-octadec-7-enoyl-sn-glycerol 3-phosphate O-acyltransferase (n-C18:1) (AGPAT181), EC 2.3.1.51
   1-octadec-11-enoyl-sn-glycerol 3-phosphate + cis-octadec-11-enoyl-[acyl-carrier protein] (n-C18:1) -> acyl carrier protein + 1,2-dioctadec-11-enoyl-sn-glycerol 3-phosphate  (cytoplasm)
   Genes: ERR2230065.contigs.RAST.CDS.2726

69. CDP-diacylglycerol synthetase (n-C18:1) (DASYN181), EC 2.7.7.41
   CTP + H+ + 1,2-dioctadec-11-enoyl-sn-glycerol 3-phosphate -> CDP-1,2-dioctadec-11-enoylglycerol + Diphosphate  (cytoplasm)
   Genes: ERR2230065.contigs.RAST.CDS.1968

70. Phosphatidylglycerol synthase (n-C18:1) (PGSA181), EC 2.7.8.5
   CDP-1,2-dioctadec-11-enoylglycerol + Glycerol 3-phosphate -> CMP + H+ + Phosphatidylglycerophosphate (dioctadec-11-enoyl, n-C18:1)  (cytoplasm)
   Genes: ERR2230065.contigs.RAST.CDS.2240

71. phosphatidylglycerol phosphate phosphatase (n-C18:1) (PGPP181), EC 3.1.3.27
   H2O + Phosphatidylglycerophosphate (dioctadec-11-enoyl, n-C18:1) -> Phosphatidylglycerol (dioctadec-11-enoyl, n-C18:1) + phosphate  (cytoplasm)
   Genes: ERR2230065.contigs.RAST.CDS.2366

72. Lysophospholipase L1 (2-acylglycerophosphotidate, n-C18:1) (LPLIPAL1A181), EC 3.1.1.5
   1-octadec-11-enoyl-sn-glycerol 3-phosphate + H2O -> Glycerol 3-phosphate + H+ + octadecenoate (n-C18:1)  (cytoplasm)
   Genes: ERR2230065.contigs.RAST.CDS.1439

73. anteisopentadecanoyl-glycerol-3-phosphate O-acyltransferase (G3PATAI15), EC 2.3.1.15
   fa4coa,Anteiso-C15:0 CoA Anteisopentadecanoyl-CoA + Glycerol 3-phosphate + H+ -> 1-anteisopentadecanoyl-sn-glycerol 3-phosphate (12-methyl-tetradecanoyl, anteiso-C15) + CoA  (cytoplasm)
   Genes: ERR2230065.contigs.RAST.CDS.2138 and ERR2230065.contigs.RAST.CDS.2257

74. anteisopentadecanoyl-1-acylglycerol-3-phosphate O-acyltransferase (ACOAAGPATAI15), EC 2.3.1.51
   1-anteisopentadecanoyl-sn-glycerol 3-phosphate (12-methyl-tetradecanoyl, anteiso-C15) + fa4coa,Anteiso-C15:0 CoA Anteisopentadecanoyl-CoA -> CoA + H+ + 1,2-dianteisopentadecanoyl-sn-glycerol 3-phosphate (12-methyl-tetradecanoyl, anteiso-C15)  (cytoplasm)
   Genes: ERR2230065.contigs.RAST.CDS.2726

75. anteisopentadecanoyl-phosphatidate cytidylyltransferase (DASYNAI15), EC 2.7.7.41
   CTP + H+ + 1,2-dianteisopentadecanoyl-sn-glycerol 3-phosphate (12-methyl-tetradecanoyl, anteiso-C15) -> CDP-1,2-dianteisopentadecanoylglycerol (12-methyl-tetradecanoyl, anteiso-C15) + Diphosphate  (cytoplasm)
   Genes: ERR2230065.contigs.RAST.CDS.1968

76. anteisopentadecanoyl-CDPdiacylglycerolsn-glycerol-3-phosphate 3-phosphatidyltransferase (PGSAAI15), EC 2.7.8.5
   CDP-1,2-dianteisopentadecanoylglycerol (12-methyl-tetradecanoyl, anteiso-C15) + Glycerol 3-phosphate -> CMP + H+ + Phosphatidylglycerophosphate (12-methyl-tetradecanoyl, anteiso-C15)  (cytoplasm)
   Genes: ERR2230065.contigs.RAST.CDS.2240

77. anteisopentadecanoyl-Phosphatidylglycerophosphate phosphohydrolase (PGPPAI15), EC 3.1.3.27
   H2O + Phosphatidylglycerophosphate (12-methyl-tetradecanoyl, anteiso-C15) -> Phosphatidylglycerol (12-methyl-tetradecanoyl, anteiso-C15) + phosphate  (cytoplasm)
   Genes: ERR2230065.contigs.RAST.CDS.2366

78. anteisoheptadecanoyl-glycerol-3-phosphate O-acyltransferase (G3PATAI17), EC 2.3.1.15
   fa12coa,Anteiso-C17:0 CoA Anteisoheptadecanoyl-CoA + Glycerol 3-phosphate -> 1-anteisoheptadecanoyl-sn-glycerol 3-phosphate (14-methyl-hexadecanoyl, anteiso-C17) + CoA  (cytoplasm)
   Genes: ERR2230065.contigs.RAST.CDS.2257 and ERR2230065.contigs.RAST.CDS.2138

79. anteisoheptadecanoyl-1-acylglycerol-3-phosphate O-acyltransferase (ACOAAGPATAI17), EC 2.3.1.51
   1-anteisoheptadecanoyl-sn-glycerol 3-phosphate (14-methyl-hexadecanoyl, anteiso-C17) + fa12coa,Anteiso-C17:0 CoA Anteisoheptadecanoyl-CoA -> CoA + 1,2-dianteisoheptadecanoyl-sn-glycerol 3-phosphate (14-methyl-hexadecanoyl, anteiso-C17)  (cytoplasm)
   Genes: ERR2230065.contigs.RAST.CDS.2726

80. anteisoheptadecanoyl-phosphatidate cytidylyltransferase (DASYNAI17), EC 2.7.7.41
   CTP + H+ + 1,2-dianteisoheptadecanoyl-sn-glycerol 3-phosphate (14-methyl-hexadecanoyl, anteiso-C17) -> CDP-1,2-dianteisoheptadecanoylglycerol (14-methyl-hexadecanoyl, anteiso-C17) + Diphosphate  (cytoplasm)
   Genes: ERR2230065.contigs.RAST.CDS.1968